Pathway: Ubiquinone and other terpenoid-quinone biosynthesis - Flavobacterium sp. CFS9
KEGG pathway flq00130
Organism: Flavobacterium sp. CFS9 (Prokaryotes > Bacteria > Bacteroidota > Flavobacterium)
The steps and any description are KEGG's general ones. This genome's genes are matched to them by orthology.
Only part of this genome's gene assignments is listed here.
Class: Metabolism > Metabolism of cofactors and vitamins

[Reactions]
  Isochorismate => 2-Succinyl-5-enolpyruvyl-6-hydroxy-3-cyclohexene-1-carboxylate. Isochorismate + 2-Oxoglutarate <=> 2-Succinyl-5-enolpyruvyl-6-hydroxy-3-cyclohexene-1-carboxylate + CO2 (R08165, EC 2.2.1.9). Catalysed by 2-succinyl-5-enolpyruvyl-6-hydroxy-3-cyclohexene-1-carboxylate synthase: menD (CFS9_34830).
  1,4-Dihydroxy-2-naphthoate + all-trans-Polyprenyl diphosphate => Demethylmenaquinol. all-trans-Polyprenyl diphosphate + 1,4-Dihydroxy-2-naphthoate <=> Demethylmenaquinol + Diphosphate + CO2 (R10757, EC 2.5.1.74). Catalysed by 1,4-dihydroxy-2-naphthoate polyprenyltransferase: menA (CFS9_34890).
